One subsystem of rc_C_griseus (natJimenez/eukaryo_methods), a genome-scale metabolic model of an organism or community that the file does not name: 10 reactions and 17 genes.
The model file names no subsystems; reactions are grouped by the subsystem or pathway that their identifiers have in BiGG, VMH, KEGG or MetaCyc, so a group may be only a fragment of its pathway.

reaction | equation | compartment | EC | gene rule | PMID
R05907 | [Protein]-L-serine + UDP-N-acetyl-D-galactosamine (G10611) <-> Tn antigen + UDP (G10619) | system | 2.4.1.41 | - | -
R05908 | Tn antigen + UDP-D-galactose <-> T antigen + UDP (G10619) | system | 2.4.1.122 | EGV91340.1 or EGW10177.1 or EGW04078.1 | -
R05909 | Tn antigen + UDP-N-acetyl-D-glucosamine <-> G00028 + UDP (G10619) | system | 2.4.1.147 | EGW04280.1 | -
R05910 | Tn antigen + UDP-N-acetyl-D-glucosamine <-> G00031 + UDP (G10619) | system | 2.4.1.102, 2.4.1.148 | EGW04500.1 | -
R05912 | T antigen + UDP-N-acetyl-D-glucosamine <-> G00025 + UDP (G10619) | system | 2.4.1.102 | EGW04500.1 or EGV99905.1 or EGW03268.1 | -
R05915 | G00028 + UDP-N-acetyl-D-glucosamine <-> G00029 + UDP (G10619) | system | 2.4.1.148 | EGW04500.1 or EGV99905.1 | -
R07628 | G00031 + UDP-D-galactose <-> G00032 + UDP (G10619) | system | 2.4.1.- | EGW05509.1 or EGW08775.1 | -
R05913 | T antigen + CMP-N-acetylneuraminate (G10616) <-> G00026 + CMP (G10621) | system | 2.4.3.4 | EGW14579.1 or EGW10841.1 or EGW09515.1 or EGW04115.1 | -
R05911 | Tn antigen + CMP-N-acetylneuraminate (G10616) <-> Sialyl-Tn antigen + CMP (G10621) | system | 2.4.3.3 | EGW04697.1 or EGW04696.1 | -
R05914 | G00026 + CMP-N-acetylneuraminate (G10616) <-> G00027 + CMP (G10621) | system | 2.4.3.3, 2.4.3.7 | EGV93591.1 or EGW07672.1 or EGW04697.1 or EGW04696.1 | -

Genes: EGV91340.1, EGW10177.1, EGW04078.1, EGW04280.1, EGW04500.1, EGW04697.1, EGW04696.1, EGV99905.1, EGW03268.1, EGW14579.1, EGW10841.1, EGW09515.1, EGW04115.1, EGV93591.1, EGW07672.1, EGW05509.1, EGW08775.1

Subsystem: Mucin type O-Glycan biosynthesis